Pseudomonas_aeruginosa_W91453_SEED_model (liaochen1988/Source_code_for_Pseudomonas_Metabolomics_Paper): Synthesis and degradation of ketone bodies
Organism: Pseudomonas aeruginosa
3 reactions and 4 genes.
The model file names no subsystems; reactions are grouped by the subsystem or pathway that their identifiers have in BiGG, VMH, KEGG or MetaCyc, so a group may be only a fragment of its pathway.

1. 3 Hydroxybutanoate NAD oxidoreductase, EC 1.1.1.30
   NAD + (R)-3-Hydroxybutanoate <-> NADH + H+ + Acetoacetate  (cytosol_0)
   Genes: fig|287.6639.peg.3672

2. succinyl CoA acetoacetate CoA transferase, EC 2.8.3.5
   Succinyl-CoA + Acetoacetate <-> Succinate + Acetoacetyl-CoA  (cytosol_0)
   Genes: fig|287.6639.peg.3675 or fig|287.6639.peg.3676

3. S 3 hydroxy 3 methylglutaryl CoA acetoacetate lyase acetyl CoA forming, EC 4.1.3.4
   HMG-CoA <-> Acetyl-CoA + Acetoacetate  (cytosol_0)
   Genes: fig|287.6639.peg.3664